469618.10 (emmamglass/PATHGENN): Cysteine and methionine metabolism
Organism: Fusobacterium varium ATCC 27725
20 reactions and 30 genes.
The model file names no subsystems; reactions are grouped by the subsystem or pathway that their identifiers have in BiGG, VMH, KEGG or MetaCyc, so a group may be only a fragment of its pathway.
The model names genes by KEGG entries, such as fva:FV113G1_07020. These are probably homologs, not this organism's own genes.

reaction | equation | compartment | EC | gene rule | PMID
L-Cystine L-Cysteine-Lyase (Deaminating) | L-Cystine + H2O <-> Thiocysteine + NH3 + Pyruvate | cytosol | 4.4.1.1, 4.4.1.8 | fva:FV113G1_07020 or fva:FV113G1_21140 or fno:Fnod_0217 or ful:C4N20_03695 or fnu:FN1746 or fva:FV113G1_15150 or fva:FV113G1_33180 or tphg:FUT81_13720 | -
S-Adenosyl-L-homocysteine homocysteinylribohydrolase | H2O + S-Adenosyl-homocysteine <-> S-Ribosylhomocysteine + Adenine | cytosol | 3.2.2.9 | ful:C4N20_15275 or chd:Calhy_1552 or fva:FV113G1_25110 or fva:FV113G1_15250 | -
5'-methylthioadenosine nucleosidase | H2O + 5-Methylthioadenosine <-> 5-Methylthio-D-ribose + Adenine | cytosol | 3.2.2.16, 3.2.2.9 | ful:C4N20_15275 or chd:Calhy_1552 or fva:FV113G1_25110 or fva:FV113G1_15250 | -
Serine Acetyltransferase | L-Serine + Acetyl-CoA <-> O-Acetyl-L-serine + CoA | cytosol | 2.3.1.30 | bsym:CIT39_05030 | -
D-Cysteine Desulfhydrase | D-Cysteine + H2O -> NH3 + Pyruvate + H+ + H2S | cytosol | 4.4.1.15 | fva:FV113G1_15180 | -
L-Serine hydro-lyase (deaminating) | L-Serine <-> Dehydroalanine + H2O | cytosol | 4.3.1.17 | fva:FV113G1_00120 | -
3-Mercaptolactate:NAD+ oxidoreductase | 3-Mercaptolactate + NAD <-> Mercaptopyruvate + NADH + H+ | cytosol | 1.1.1.27 | ful:C4N20_05575 | -
CGT | L-Glutamate + Mercaptopyruvate <-> 2-Oxoglutarate + L-Cysteine | cytosol | 2.6.1.1, 2.6.1.3 | eat:EAT1b_3021 or fva:FV113G1_10970 | -
2-keto-4-methylthiobutyrate transamination | 4-methylthio 2-oxobutyrate + L-Glutamate <-> 2-Oxoglutarate + L-Methionine | cytosol | 2.6.1.5, 2.6.1.57 | fva:FV113G1_13880 or mdv:C5Q96_00430 | -
L-Cysteate:2-oxoglutarate aminotransferase | L-Cysteate + 2-Oxoglutarate <-> 3-Sulfopyruvate + L-Glutamate | cytosol | 2.6.1.1 | eat:EAT1b_3021 or fva:FV113G1_10970 | -
3-Sulfino-L-Alanine:2-Oxoglutarate Aminotransferase | 3-Sulfinoalanine + 2-Oxoglutarate <-> 3-Sulfinopyruvate + L-Glutamate | cytosol | 2.6.1.1 | eat:EAT1b_3021 or fva:FV113G1_10970 | -
L-Methionine methanethiol-lyase (deaminating) | H2O + L-Methionine -> MTTL + NH3 + 2-Oxobutyrate | cytosol | 4.4.1.11 | cbi:CLJ_B0032 or fva:FV113G1_33160 or fva:FV113G1_30660 or fva:FV113G1_04630 | -
Methionine Adenosyltransferase | H2O + ATP + L-Methionine -> Phosphate + PPi + S-Adenosyl-L-methionine + H+ | cytosol | 2.5.1.6 | fva:FV113G1_25120 | -
5-Methyltetrahydrofolate:L-homocysteine S-methyltransferase | Homocysteine + 5-Methyltetrahydrofolate <-> L-Methionine + Tetrahydrofolate | cytosol | 2.1.1.13 | dth:DICTH_0565 or daa:AKL17_2636 or fva:FV113G1_25040 | -
L-methionine:oxidized-thioredoxin S-oxidoreductase | H2O + L-Methionine + trdox <-> L-Methionine S-oxide + trdrd | cytosol | 1.8.4.13, 1.8.4.14 | fva:FV113G1_15990 | -
L-Cysteine Hydrogen-Sulfide-Lyase (Deaminating; Pyruvate-Forming) | L-Cysteine + H2O -> H2S + NH3 + Pyruvate + H+ | cytosol | 4.1.99.1, 4.4.1.1, 4.4.1.28 | fva:FV113G1_07020 or fva:FV113G1_21140 or fno:Fnod_0217 or ful:C4N20_03695 or fnu:FN1746 or fva:FV113G1_15150 or fva:FV113G1_33180 or tphg:FUT81_13720 | -
O-Acetyl-L-Homoserine Succinate-Lyase (Adding Cysteine) | O-Acetyl-L-homoserine + L-Cysteine -> Acetate + H+ + Cystathionine | cytosol | 2.5.1.48 | fnu:FN1745 | -
O-Succinylhomoserine (Thiol)-Lyase | L-Cysteine + O-Succinyl-L-homoserine -> Succinate + H+ + (2R)-2-azaniumyl-4-{[(2R)-2-azaniumyl-2-carboxylatoethyl]sulfanyl}butanoate | cytosol | 2.5.1.48, 4.2.99.9 | fnu:FN1745 | -
Beta-cystathionase | (2R)-2-azaniumyl-4-{[(2R)-2-azaniumyl-2-carboxylatoethyl]sulfanyl}butanoate + H2O -> Homocysteine + NH3 + Pyruvate | cytosol | 4.4.1.8 | fva:FV113G1_07020 or fva:FV113G1_21140 or fno:Fnod_0217 or ful:C4N20_03695 or fnu:FN1746 or fva:FV113G1_15150 or fva:FV113G1_33180 or tphg:FUT81_13720 | -
METBALT-RXN | O-Succinyl-L-homoserine + H2O -> NH3 + Succinate + H+ + 2-Oxobutyrate | cytosol | 2.5.1.48, 4.3.1.- | fnu:FN1745 | -